One subsystem of Path2Models BMID000000140584, a genome-scale metabolic model of Clostridium botulinum BKT015925: 1 reaction and 5 genes.
The model assigns no subsystems; reactions are grouped by the KEGG pathway of their KEGG reaction, so a group may be only a fragment of its pathway. Arrows are two-way because the pipeline did not curate directions.

1. Acetyl-CoA:carbon-dioxide ligase (ADP-forming), EC 6.4.1.2
   H(+) + malonyl-CoA(5-) + ADP + phosphate <-> acetyl-CoA(4-) + ATP + bicarbonate  (intracellular)
   Genes: CbC4_0051 or CbC4_0053 or CbC4_0054 or CbC4_0055 or CbC4_1981

Genes: CbC4_0051, CbC4_0053, CbC4_0054, CbC4_0055, CbC4_1981

Subsystem: Tetracycline biosynthesis